Glycerophospholipid metabolism in an organism or community that the file does not name
Subsystem of B_longum_subsp_infantis (behzadk/ParaGEM), a genome-scale metabolic model of an organism or community that the file does not name. It holds 31 reactions and 7 genes.
The model file names no subsystems; reactions are grouped by the subsystem or pathway that their identifiers have in BiGG, VMH, KEGG or MetaCyc, so a group may be only a fragment of its pathway.

1. 2-acyl-glycerophospho-ethanolamine acyltransferase (n-C12:0) (2AGPEAT120)
   2-Acyl-sn-glycero-3-phosphoethanolamine (n-C12:0) + ATP + Dodecanoate (n-C12:0) -> AMP + Phosphatidylethanolamine (didodecanoyl, n-C12:0) + Diphosphate  (cytosol)

2. 2-acyl-glycerophospho-ethanolamine acyltransferase (n-C14:0) (2AGPEAT140)
   2-Acyl-sn-glycero-3-phosphoethanolamine (n-C14:0) + ATP + Tetradecanoate (n-C14:0) -> AMP + Phosphatidylethanolamine (ditetradecanoyl, n-C14:0) + Diphosphate  (cytosol)

3. 2-acyl-glycerophospho-ethanolamine acyltransferase (n-C16:1) (2AGPEAT161)
   2-Acyl-sn-glycero-3-phosphoethanolamine (n-C16:1) + ATP + Hexadecenoate (n-C16:1) -> AMP + Phosphatidylethanolamine (dihexadec-9enoyl, n-C16:1) + Diphosphate  (cytosol)

4. Aldose reductase (acetol) (ALR4x)
   Acetol + H+ + NADH -> (R)-Propane-1,2-diol + NAD+  (cytosol)

5. Lysophospholipase L2 (2-acylglycerophosphotidate, n-C16:0) (LPLIPAL2A160), EC 3.1.1.5
   2-hexadecanoyl-sn-glycerol 3-phosphate + H2O -> Glycerol 3-phosphate + 2 H+ + Hexadecanoate (n-C16:0)  (cytosol)
   Genes: BAJ67679_1

6. Glycerol-3-phosphate acyltransferase (C16:0) (G3PAT160), EC 2.3.1.15
   Glycerol 3-phosphate + Palmitoyl-ACP (n-C16:0ACP) -> 1-hexadecanoyl-sn-glycerol 3-phosphate + Acyl carrier protein  (cytosol)

7. 1-hexadecanoyl-sn-glycerol 3-phosphate O-acyltransferase (n-C16:0) (AGPAT160), EC 2.3.1.51
   1-hexadecanoyl-sn-glycerol 3-phosphate + Palmitoyl-ACP (n-C16:0ACP) -> Acyl carrier protein + 1,2-dihexadecanoyl-sn-glycerol 3-phosphate  (cytosol)
   Genes: BAJ68563_1

8. CDP-diacylglycerol synthetase (n-C16:0) (DASYN160), EC 2.7.7.41
   CTP + H+ + 1,2-dihexadecanoyl-sn-glycerol 3-phosphate -> CDP-1,2-dihexadecanoylglycerol + Diphosphate  (cytosol)
   Genes: BAJ68672_1

9. Phosphatidylglycerol synthase (n-C16:0) (PGSA160), EC 2.7.8.5
   CDP-1,2-dihexadecanoylglycerol + Glycerol 3-phosphate -> CMP + H+ + Phosphatidylglycerophosphate (dihexadecanoyl, n-C16:0)  (cytosol)
   Genes: BAJ68552_1 or BAJ68992_1

10. Phosphatidylserine syntase (n-C16:0) (PSSA160), EC 2.7.8.8
   CDP-1,2-dihexadecanoylglycerol + L-Serine -> CMP + H+ + Phosphatidylserine (dihexadecanoyl, n-C16:0)  (cytosol)

11. Phosphatidylserine decarboxylase (n-C16:0) (PSD160), EC 4.1.1.65
   H+ + Phosphatidylserine (dihexadecanoyl, n-C16:0) -> CO2 + Phosphatidylethanolamine (dihexadecanoyl, n-C16:0)  (cytosol)

12. Glycerol-3-phosphate acyltransferase (C18:0) (G3PAT180), EC 2.3.1.15
   Glycerol 3-phosphate + Octadecanoyl-ACP (n-C18:0ACP) -> 1-octadecanoyl-sn-glycerol 3-phosphate + Acyl carrier protein  (cytosol)

13. 1-octadecanoyl-sn-glycerol 3-phosphate O-acyltransferase (n-C18:0) (AGPAT180), EC 2.3.1.51
   1-octadecanoyl-sn-glycerol 3-phosphate + Octadecanoyl-ACP (n-C18:0ACP) -> Acyl carrier protein + 1,2-dioctadecanoyl-sn-glycerol 3-phosphate  (cytosol)

14. CDP-diacylglycerol synthetase (n-C18:0) (DASYN180), EC 2.7.7.41
   CTP + H+ + 1,2-dioctadecanoyl-sn-glycerol 3-phosphate -> CDP-1,2-dioctadecanoylglycerol + Diphosphate  (cytosol)
   Genes: BAJ68672_1

15. Phosphatidylserine syntase (n-C18:0) (PSSA180), EC 2.7.8.8
   CDP-1,2-dioctadecanoylglycerol + L-Serine -> CMP + H+ + Phosphatidylserine (dioctadecanoyl, n-C18:0)  (cytosol)

16. Phosphatidylserine decarboxylase (n-C18:0) (PSD180), EC 4.1.1.65
   H+ + Phosphatidylserine (dioctadecanoyl, n-C18:0) -> CO2 + Phosphatidylethanolamine (dioctadecanoyl, n-C18:0)  (cytosol)

17. Glycerol-3-phosphate dehydrogenase (NAD) (G3PD1), EC 1.1.1.94
   Glycerol 3-phosphate + NAD+ <-> Dihydroxyacetone phosphate + H+ + NADH  (cytosol)
   Genes: BAJ67919_1

18. 2-acyl-glycerophospho-glycerol acyltransferase (n-C16:0) (2AGPGAT160)
   2-Acyl-sn-glycero-3-phosphoglycerol (n-C16:0) + ATP + Hexadecanoate (n-C16:0) -> AMP + Phosphatidylglycerol (dihexadecanoyl, n-C16:0) + Diphosphate  (cytosol)

19. Lysophospholipase L2 (2-acylglycerophosphoethanolamine, n-C16:0) (LPLIPAL2E160), EC 3.1.1.5
   2-Acyl-sn-glycero-3-phosphoethanolamine (n-C16:0) + H2O -> Sn-Glycero-3-phosphoethanolamine + H+ + Hexadecanoate (n-C16:0)  (cytosol)
   Genes: BAJ67679_1

20. Glycerophosphodiester phosphodiesterase (Glycerophosphoethanolamine) (GPDDA2), EC 3.1.4.46
   Sn-Glycero-3-phosphoethanolamine + H2O -> Ethanolamine + Glycerol 3-phosphate + H+  (cytosol)
   Genes: BAJ70019_1

21. Lysophospholipase L2 (2-acylglycerophosphoethanolamine, n-C18:0) (LPLIPAL2E180), EC 3.1.1.5
   2-Acyl-sn-glycero-3-phosphoethanolamine (n-C18:0) + H2O -> Sn-Glycero-3-phosphoethanolamine + H+ + Octadecanoate (n-C18:0)  (cytosol)
   Genes: BAJ67679_1

22. Lysophospholipase L2 (2-acylglycerophosphoglycerol, n-C16:0) (LPLIPAL2G160)
   2-Acyl-sn-glycero-3-phosphoglycerol (n-C16:0) + H2O -> Glycerophosphoglycerol + H+ + Hexadecanoate (n-C16:0)  (cytosol)
   Genes: BAJ67679_1

23. Glycerophosphodiester phosphodiesterase (Glycerophosphoglycerol) (GPDDA4), EC 3.1.4.46
   Glycerophosphoglycerol + H2O -> Glycerol + Glycerol 3-phosphate + H+  (cytosol)

24. Phosphatidylglycerol phosphate phosphatase (periplasm, n-C16:0) (PGPP160pp), EC 3.1.3.27
   H2O + Phosphatidylglycerophosphate (dihexadecanoyl, n-C16:0) -> Phosphatidylglycerol (dihexadecanoyl, n-C16:0) + Phosphate  (periplasm)

25. Phospholipase A1 (phosphatidylglycerol, n-C16:0) (periplasm) (PLIPA1G160pp)
   H2O + Phosphatidylglycerol (dihexadecanoyl, n-C16:0) -> 2-Acyl-sn-glycero-3-phosphoglycerol (n-C16:0) + H+ + Hexadecanoate (n-C16:0)  (periplasm)

26. Phospholipase A1 (phosphatidate, n-C16:0) (periplasm) (PLIPA1A160pp), EC 3.1.1.32
   H2O + 1,2-dihexadecanoyl-sn-glycerol 3-phosphate -> 2-hexadecanoyl-sn-glycerol 3-phosphate + Hexadecanoate (n-C16:0)  (periplasm)

27. Phospholipase A1 (phosphatidylethanolamine, n-C12:0) (periplasm) (PLIPA1E120pp)
   H2O + Phosphatidylethanolamine (didodecanoyl, n-C12:0) -> 2-Acyl-sn-glycero-3-phosphoethanolamine (n-C12:0) + Dodecanoate (n-C12:0) + H+  (periplasm)

28. Phospholipase A1 (phosphatidylethanolamine, n-C14:0) (periplasm) (PLIPA1E140pp)
   H2O + Phosphatidylethanolamine (ditetradecanoyl, n-C14:0) -> 2-Acyl-sn-glycero-3-phosphoethanolamine (n-C14:0) + H+ + Tetradecanoate (n-C14:0)  (periplasm)

29. Phospholipase A1 (phosphatidylethanolamine, n-C16:0) (periplasm) (PLIPA1E160pp), EC 3.1.1.32
   H2O + Phosphatidylethanolamine (dihexadecanoyl, n-C16:0) -> 2-Acyl-sn-glycero-3-phosphoethanolamine (n-C16:0) + H+ + Hexadecanoate (n-C16:0)  (periplasm)

30. Phospholipase A1 (phosphatidylethanolamine, n-C16:1) (periplasm) (PLIPA1E161pp)
   H2O + Phosphatidylethanolamine (dihexadec-9enoyl, n-C16:1) -> 2-Acyl-sn-glycero-3-phosphoethanolamine (n-C16:1) + H+ + Hexadecenoate (n-C16:1)  (periplasm)

31. Phospholipase A1 (phosphatidylethanolamine, n-C18:0) (periplasm) (PLIPA1E180pp), EC 3.1.1.32
   H2O + Phosphatidylethanolamine (dioctadecanoyl, n-C18:0) -> 2-Acyl-sn-glycero-3-phosphoethanolamine (n-C18:0) + H+ + Octadecanoate (n-C18:0)  (periplasm)

Genes: BAJ68563_1, BAJ68672_1, BAJ67919_1, BAJ70019_1, BAJ67679_1, BAJ68552_1, BAJ68992_1